L_lactis_310 (DriesClose/Validation-PaRMMoSaHN): ketogenesis
Organism: an organism or community that the file does not name
3 reactions and 3 genes.

- 2 Acetyl-CoA ⇌ CoA + Acetoacetyl-CoA in the cytosol. Acetyl-CoA:acetyl-CoA C-acetyltransferase (EC 2.3.1.16, 2.3.1.9), encoded by MAHDIM_08525 or MAHDIM_10125.
- H2O + Acetyl-CoA + Acetoacetyl-CoA → H+ + CoA + HMG-CoA in the cytosol. acetyl-CoA:acetoacetyl-CoA C-acetyltransferase (thioester-hydrolysing, carboxymethyl-forming) (EC 2.3.3.10, 4.1.3.5), encoded by MAHDIM_08530.
- Acetyl-CoA + Butyryl-CoA ⇌ CoA + 3-Oxohexanoyl-CoA in the cytosol. butanoyl-CoA:acetyl-CoA C-butanoyltransferase (EC 2.3.1.9, 2.3.1.16), encoded by MAHDIM_08525 or MAHDIM_10125.